Vitamin B6 metabolism in Lactiplantibacillus plantarum
Subsystem of Lactobacillus plantarum strain RI-408 (Tjmoutinho/Lactobacillus), a genome-scale metabolic model of Lactiplantibacillus plantarum. It holds 7 reactions and 4 genes.
The model file names no subsystems; reactions are grouped by the subsystem or pathway that their identifiers have in BiGG, VMH, KEGG or MetaCyc, so a group may be only a fragment of its pathway.

1. D-erythrose 4-phosphate:NAD+ oxidoreductase, EC 1.2.1.72
   H2O + NAD + D-Erythrose4-phosphate → NADH + 2 H+ + 4-Phosphoerythronate  (cytosol)
   Genes: 1590_._366_._peg_._246

2. ATP:pyridoxal 5'-phosphotransferase, EC 2.7.1.35
   ATP + Pyridoxal ⇌ ADP + Pyridoxal phosphate + H+  (cytosol)
   Genes: 1590_._366_._peg_._2904

3. O-Phospho-4-hydroxy-L-threonine phospho-lyase (adding water), EC 4.2.3.1
   H2O + 4-(Phosphonooxy)-threonine → Phosphate + 4-Hydroxy-L-threonine  (cytosol)
   Genes: 1590_._366_._peg_._1235

4. ATP:pyridoxine 5'-phosphotransferase, EC 2.7.1.-, 2.7.1.35
   ATP + Pyridoxol ⇌ ADP + H+ + Pyridoxine phosphate  (cytosol)
   Genes: 1590_._366_._peg_._2904

5. ATP:pyridoxal 5'-phosphotransferase, EC 2.7.1.35
   ATP + PM ⇌ ADP + H+ + Pyridoxamine phosphate  (cytosol)
   Genes: 1590_._366_._peg_._2904

6. O-Phospho-4-hydroxy-L-threonine:2-oxoglutarate aminotransferase, EC 2.6.1.52
   2-Oxoglutarate + 4-(Phosphonooxy)-threonine ⇌ L-Glutamate + 2-Oxo-3-hydroxy-4-phosphobutanoate  (cytosol)
   Genes: 1590_._366_._peg_._2569

7. Pyridoxal 5-phosphate synthase
   L-Glutamine + Glyceraldehyde3-phosphate + D-Ribulose5-phosphate → 3 H2O + Phosphate + Pyridoxal phosphate + L-Glutamate + H+  (cytosol)

Genes: 1590_._366_._peg_._246, 1590_._366_._peg_._2904, 1590_._366_._peg_._1235, 1590_._366_._peg_._2569